Generated from BioCyc Pathway/Genome Database (bernardnguyen/RetSynth): gamma-glutamyl cycle
Organism: an organism or community that the file does not name
3 reactions and 4 genes.

reaction | equation | compartment | EC | gene rule | PMID
RXN-6601 | glutathione + a standard alpha amino acid -> an (gamma-L-glutamyl)-L-amino acid + L-cysteinyl-glycine | CCO-CYTOSOL | 2.3.2.2 | (HS01949) or (G-7744) or (HS01957) or () | -
(5-L-glutamyl)-L-amino-acid 5-glutamyltransferase (cyclizing) | an (gamma-L-glutamyl)-L-amino acid -> an L-amino acid + 5-oxo-L-proline | CCO-CYTOSOL | 2.3.2.4 | () or () | -
5-OXOPROLINASE-ATP-HYDROLYSING-RXN | 5-oxo-L-proline + 2 H2O + ATP -> H+ + L-glutamate + phosphate + ADP | CCO-CYTOSOL | 3.5.2.9 | () or (G-7745) | -

Genes: G-7745, HS01949, G-7744, HS01957